pyruvate metabolism in an organism or community that the file does not name
Subsystem of iAO358 (areias03/tmCOM), a genome-scale metabolic model of an organism or community that the file does not name. It holds 26 reactions.

1. noxA
   H(+) + O2 + NADH → H2O2 + NAD(+)  (cytoplasm)

2. mae
   (S)-malate + NAD(+) → pyruvate + CO2 + NADH  (cytoplasm)

3. ldhX
   pyruvate + H(+) + NADH ⇌ (S)-lactate + NAD(+)  (cytoplasm)

4. adhE
   acetyl-CoA + NADH ⇌ CoA + acetaldehyde + NAD(+)  (cytoplasm)

5. adhA
   H(+) + acetaldehyde + NADH ⇌ ethanol + NAD(+)  (cytoplasm)

6. ldhB
   pyruvate + H(+) + NADH ⇌ (S)-lactate + NAD(+)  (cytoplasm)

7. pdhD
   dihydrolipoamide + NAD(+) → lipoamide + H(+) + NADH  (cytoplasm)

8. pdhA
   pyruvate + lipoamide → CO2 + S-acetyldihydrolipoamide  (cytoplasm)

9. pdhC
   CoA + S-acetyldihydrolipoamide → acetyl-CoA + dihydrolipoamide  (cytoplasm)

10. pta
   acetyl-CoA + phosphate ⇌ acetyl phosphate + CoA  (cytoplasm)

11. ackA2
   acetyl phosphate + ADP → ATP + acetate  (cytoplasm)

12. ackA1
   acetyl phosphate + ADP ⇌ ATP + acetate  (cytoplasm)

13. ackA2
   acetyl phosphate + ADP ⇌ ATP + acetate  (cytoplasm)

14. ackA1
   acetyl phosphate + ADP → ATP + acetate  (cytoplasm)

15. pfl
   pyruvate + CoA ⇌ acetyl-CoA + formate  (cytoplasm)

16. pdhB
   pyruvate + lipoamide → CO2 + S-acetyldihydrolipoamide  (cytoplasm)

17. ldh
   pyruvate + H(+) + NADH ⇌ (S)-lactate + NAD(+)  (cytoplasm)

18. adhA
   H(+) + acetaldehyde + NADH → ethanol + NAD(+)  (cytoplasm)

19. pycA
   pyruvate + CO2 + ATP ⇌ ADP + oxaloacetate + phosphate  (cytoplasm)

20. poxL
   pyruvate + H2O + O2 + phosphate → CO2 + acetyl phosphate + H2O2  (cytoplasm)

21. noxC
   H(+) + 0.5 O2 + NADH → H2O + NAD(+)  (cytoplasm)

22. noxE
   H(+) + 0.5 O2 + NADH → H2O + NAD(+)  (cytoplasm)

23. mleS
   (S)-malate → CO2 + (S)-lactate  (cytoplasm)

24. DIPHOS
   diphosphate → 2 phosphate  (cytoplasm)

25. noxB
   H(+) + O2 + NADH → H2O2 + NAD(+)  (cytoplasm)

26. noxD
   H(+) + 0.5 O2 + NADH → H2O + NAD(+)  (cytoplasm)